Biotin metabolism in Corynebacterium ulcerans (strain BR-AD22)
Subsystem of Path2Models BMID000000141648, a genome-scale metabolic model of Corynebacterium ulcerans (strain BR-AD22). It holds 8 reactions and 12 genes.
The model assigns no subsystems; reactions are grouped by the KEGG pathway of their KEGG reaction, so a group may be only a fragment of its pathway. Arrows are two-way because the pipeline did not curate directions.

1. Biotinyl-5'-AMP:apo-[carboxylase] ligase (AMP-forming) (MNXR48741_i), EC 6.3.4.10, 6.3.4.11, 6.3.4.15, 6.3.4.9
   H(+) + AMP + Holo-[carboxylase] <=> biotinyl-5'-AMP + Apo-[carboxylase]  (intracellular)
   Genes: CULC22_00543

2. biotin:CoA ligase (AMP-forming) (MNXR934_i), EC 6.2.1.11, 6.3.4.10, 6.3.4.11, 6.3.4.15, 6.3.4.9
   H(+) + ATP + biotin <=> diphosphate(3-) + biotinyl-5'-AMP  (intracellular)
   Genes: CULC22_00543

3. 6-Carboxyhyxanoate:CoA ligase (AMP-forming) (MNXR1141_i), EC 6.2.1.14
   diphosphate(3-) + AMP + pimeloyl-CoA(5-) <=> CoA + pimelate(2-) + ATP  (intracellular)
   Genes: MetaCyc_GHG6_1317_MONOMER

4. dethiobiotin:sulfur sulfurtransferase (MNXR59220_i), EC 2.8.1.6
   2 H(+) + dethiobiotin(1-) + 2 S-adenosyl-L-methionine + 2 e(-) + a sulfur acceptor <=> biotin + 2 5'-deoxyadenosine + 2 L-methionine zwitterion  (intracellular)
   Genes: CULC22_00089 or CULC22_00977

5. 7,8-Diaminononanoate:carbon-dioxide cyclo-ligase (MNXR1455_i), EC 6.3.3.3
   3 H(+) + dethiobiotin(1-) + ADP + phosphate <=> 7,8-diaminononanoate cation + CO(2) + ATP  (intracellular)
   Genes: CULC22_01043 or CULC22_01046 or MetaCyc_GHG6_1066_MONOMER or MetaCyc_GHG6_1069_MONOMER

6. 6-Carboxyhexanoyl-CoA:L-alanine C-carboxyhexanoyltransferase (decarboxylating) (MNXR733_i), EC 2.3.1.47
   H(+) + L-alanine zwitterion + pimeloyl-CoA(5-) <=> 8-amino-7-oxononanoic acid zwitterion + CoA + CO(2)  (intracellular)
   Genes: CULC22_01292 or MetaCyc_GHG6_1318_MONOMER

7. S-Adenosyl-L-methionine:8-amino-7-oxononanoate aminotransferase (MNXR700_i), EC 2.6.1.62
   8-amino-7-oxononanoic acid zwitterion + S-adenosyl-L-methionine <=> 7,8-diaminononanoate cation + S-adenosyl-4-methylthio-2-oxobutanoate  (intracellular)
   Genes: CULC22_01045 or MetaCyc_GHG6_1068_MONOMER

8. RXN-11484.c (MNXR61376_i), EC 2.3.1.47
   8-amino-7-oxononanoic acid zwitterion + CO(2) + holo-[acyl-carrier protein] <=> Pimelyl-[acyl-carrier protein] + L-alanine zwitterion  (intracellular)
   Genes: CULC22_01292

Genes: CULC22_00543, CULC22_00089, CULC22_00977, CULC22_01043, CULC22_01046, MetaCyc_GHG6_1066_MONOMER, MetaCyc_GHG6_1069_MONOMER, CULC22_01045, MetaCyc_GHG6_1068_MONOMER, CULC22_01292, MetaCyc_GHG6_1318_MONOMER, MetaCyc_GHG6_1317_MONOMER